A KEGG organism pathway
Organism: Streptococcus sp. KHUD_013
The steps and any description are KEGG's general ones. This genome's genes are matched to them by orthology.
Only part of this genome's gene assignments is listed here.

## Reactions
  L-Methionine => S-Adenosyl-L-methionine. Orthophosphate + Diphosphate + S-Adenosyl-L-methionine <=> ATP + L-Methionine + H2O (R00177, EC 2.5.1.6). Catalysed by S-adenosylmethionine synthetase: metK (ACOXXR_03640).

Name of this pathway: Cysteine and methionine metabolism - Streptococcus sp. KHUD_013
KEGG pathway stkk00270
Class: Metabolism > Amino acid metabolism
